Gut microbiome atlas model msp_0256: Glycerolipid metabolism
Organism: Bacteroides sp. CAG:462 & sp. Marseille-P3684 (metagenomic species pangenome msp_0256)
11 reactions.
The model file names no subsystems; reactions are grouped by the subsystem or pathway that their identifiers have in BiGG, VMH, KEGG or MetaCyc, so a group may be only a fragment of its pathway.

1. Glycerol:NAD+ oxidoreductase (rxn00762), EC 1.1.1.6
   NADH + H+ + Glycerone -> NAD + Glycerol  (cytosol)

2. ATP:glycerol 3-phosphotransferase (rxn00615), EC 2.7.1.30
   ATP + Glycerol -> ADP + Glycerol-3-phosphate  (cytosol)

3. acyl-CoA:sn-glycerol-3-phosphate 1-O-acyltransferase (rxn05901), EC 2.3.1.15
   Glycerol-3-phosphate + Acyl-CoA -> CoA + 1-Acyl-sn-glycerol 3-phosphate  (cytosol)

4. 1-acylglycerol-3-phosphate O-acyltransferase (rxn06140), EC 2.3.1.51
   1-Acyl-sn-glycerol 3-phosphate + Acyl-CoA -> CoA + 1,2-diacyl-sn-glycerol 3-phosphate  (cytosol)

5. Glycerol:NAD+ oxidoreductase (rxn00763), EC 1.1.1.1, 1.1.1.2, 1.1.1.21, 1.1.1.72
   NADH + H+ + D-Glyceraldehyde -> NAD + Glycerol  (cytosol)

6. Glycerol:NADP+ oxidoreductase (rxn00765), EC 1.1.1.1, 1.1.1.2, 1.1.1.21, 1.1.1.72
   NADPH + H+ + D-Glyceraldehyde -> NADP + Glycerol  (cytosol)

7. Phosphatidylglycerol:membrane-derived-oligosaccharide-D-glucose (rxn06850), EC 2.7.8.20
   Phosphatidylglycerol + Diglucosyl-diacylglycerol <-> 1,2-Diacyl-sn-glycerol + Glycerophosphoglycoglycerolipid  (cytosol)

8. ATP:1,2-diacylglycerol 3-phosphotransferase (rxn06139), EC 2.7.1.107
   ATP + 1,2-Diacyl-sn-glycerol -> ADP + 1,2-diacyl-sn-glycerol 3-phosphate  (cytosol)

9. 1,2-Diacyl-sn-glycerol acylhydrolase (rxn06217), EC 3.1.1.3, 3.1.1.79
   H2O + 1,2-Diacyl-sn-glycerol -> Carboxylic acid + H+ + Glyceride  (cytosol)

10. Glycerol-ester acylhydrolase (rxn00983), EC 3.1.1.23, 3.1.1.79
   H2O + Glyceride -> Carboxylic acid + H+ + Glycerol  (cytosol)

11. Digalactosyl-diacylglycerol galactohydrolase (rxn11609), EC 3.2.1.22
   H2O + DGDG -> Galactose + MGDG  (cytosol)